One subsystem of AGORA2 Salmonella enterica subsp enterica serovar Enteritidis str 607307 2, a genome-scale metabolic model of Salmonella enterica subsp enterica serovar Enteritidis str 607307 2, version 2.01: 4 reactions and 3 genes.

1. Dimethylallyltranstransferase, EC 2.5.1.1
   Dimethylallyl diphosphate + Isopentenyl diphosphate → Geranyl diphosphate + Diphosphate  (cytosol)
   Genes: unknown genes and SEEE3072_RS31325 and SEEE3072_RS44070

2. Geranyltranstransferase, EC 2.5.1.10
   Geranyl diphosphate + Isopentenyl diphosphate → Farnesyl diphosphate + Diphosphate  (cytosol)
   Genes: unknown gene and SEEE3072_RS31325 and SEEE3072_RS44070 and unknown gene

3. Farnesyltranstransferase, EC 2.5.1.29
   Farnesyl diphosphate + Isopentenyl diphosphate → 2-trans,6-trans,10-trans-geranylgeranyl diphosphate(3-) + Diphosphate  (cytosol)
   Genes: SEEE3072_RS44070

4. Farnesyltranstransferase (Trans, Trans, Cis-Geranylgeranyl Diphosphate-Generating), EC 2.5.1.-
   Farnesyl diphosphate + Isopentenyl diphosphate → Diphosphate + trans,trans,cis-Geranylgeranyl diphosphate  (cytosol)
   Genes: SEEE3072_RS33210

Subsystem: Cholesterol metabolism